Cardiolipin Biosynthesis CL(13:0/i-14:0/18:0/21:0) (SMP0271855)

Organism: Mus musculus
Category: Metabolite Pathway / Metabolic

Description:
Cardiolipin (CL) is an important component of the inner mitochondrial membrane where it constitutes about 20% of the total lipid composition. It is essential for the optimal function of numerous enzymes that are involved in mitochondrial energy metabolism (Wikipedia). Cardiolipin biosynthesis occurs mainly in the mitochondria, but there also exists an alternative synthesis route for CDP-diacylglycerol that takes place in the endoplasmic reticulum. This second route may supplement this pathway. All membrane-localized enzymes are coloured dark green in the image. First, dihydroxyacetone phosphate (or glycerone phosphate) from glycolysis is used by the cytosolic enzyme glycerol-3-phosphate dehydrogenase [NAD(+)] to synthesize sn-glycerol 3-phosphate. Second, the mitochondrial outer membrane enzyme glycerol-3-phosphate acyltransferase esterifies an acyl-group to the sn-1 position of sn-glycerol 3-phosphate to form 1-acyl-sn-glycerol 3-phosphate (lysophosphatidic acid or LPA). Third, the enzyme 1-acyl-sn-glycerol-3-phosphate acyltransferase converts LPA into phosphatidic acid (PA or 1,2-diacyl-sn-glycerol 3-phosphate) by esterifying an acyl-group to the sn-2 position of the glycerol backbone. PA is then transferred to the inner mitochondrial membrane to continue cardiolipin synthesis. Fourth, magnesium-dependent phosphatidate cytidylyltransferase catalyzes the conversion of PA into CDP-diacylglycerol. Fifth, CDP-diacylglycerol--glycerol-3-phosphate 3-phosphatidyltransferase synthesizes phosphatidylglycerophosphate (PGP). Sixth, phosphatidylglycerophosphatase and protein-tyrosine phosphatase dephosphorylates PGP to form phosphatidylglycerol (PG). Last, cardiolipin synthase catalyzes the synthesis of cardiolipin by transferring a phosphatidyl group from a second CDP-diacylglycerol to PG. It requires a divalent metal cation cofactor.

References:
PMID 3027100, PMID 3755721, PMID 3015943, PMID 1721057, PMID 16682971, PMID 16141072